Caffeine metabolism in an organism or community that the file does not name
Subsystem of S100_minglc_871_04-11-2021 (andreas-wagner-uzh/community-assembly-2022), a genome-scale metabolic model of an organism or community that the file does not name. It holds 12 reactions.
The model file names no subsystems; reactions are grouped by the subsystem or pathway that their identifiers have in BiGG, VMH, KEGG or MetaCyc, so a group may be only a fragment of its pathway.

reaction | equation | compartment | EC | gene rule | PMID
rxn07749 | NADH + O2 + H+ + Paraxanthine -> H2O + NAD + Formaldehyde + 1-Methylxanthine | cytosol | - | - | -
rxn07761 | NADH + O2 + H+ + Caffeine -> H2O + NAD + Formaldehyde + Theophylline | cytosol | - | - | -
rxn07764 | NADPH + O2 + H+ + Theophylline -> H2O + NADP + Formaldehyde + 3-Methylxanthine | cytosol | - | - | -
rxn07757 | NADH + O2 + H+ + 3-Methylxanthine -> H2O + NAD + Formaldehyde + xan | cytosol | - | - | -
rxn07763 | NADH + O2 + H+ + Theophylline -> H2O + NAD + Formaldehyde + 3-Methylxanthine | cytosol | - | - | -
rxn07766 | NADPH + O2 + H+ + Theophylline -> H2O + NADP + Formaldehyde + 1-Methylxanthine | cytosol | - | - | -
rxn07765 | NADH + O2 + H+ + Theophylline -> H2O + NAD + Formaldehyde + 1-Methylxanthine | cytosol | - | - | -
rxn07762 | NADPH + O2 + H+ + Caffeine -> H2O + NADP + Formaldehyde + Theophylline | cytosol | - | - | -
rxn07750 | NADPH + O2 + H+ + Paraxanthine -> H2O + NADP + Formaldehyde + 1-Methylxanthine | cytosol | - | - | -
rxn07745 | NADH + O2 + H+ + Caffeine -> H2O + NAD + Formaldehyde + Theobromine | cytosol | - | - | -
rxn07752 | NADPH + O2 + H+ + Theobromine -> H2O + NADP + Formaldehyde + 7-Methylxanthine | cytosol | - | - | -
rxn07751 | NADH + O2 + H+ + Theobromine -> H2O + NAD + Formaldehyde + 7-Methylxanthine | cytosol | - | - | -